One subsystem of AGORA2 Salmonella enterica subsp enterica serovar Enteritidis str 648899 3 17, a genome-scale metabolic model of Salmonella enterica subsp enterica serovar Enteritidis str 648899 3 17, version 2.01: 218 reactions and 110 genes.

reaction | equation | compartment | EC | gene rule | PMID
Demand for ATP, Cytosolic | ATP + H2O -> ADP + H+ + phosphate | cytosol | - | - | -
DNA replication | -> DNA replication | cytosol | - | unknown genes and SEEE9317_RS38790 and (WP_001719037.1 or SEEE9317_RS35745) and SEEE9317_RS32515 and unknown gene and SEEE9317_RS34825 and SEEE9317_RS39400 and unknown gene and SEEE9317_RS26540 and SEEE9317_RS45750 and unknown gene and (WP_000918865.1 or SEEE9317_RS40970) and (SEEE9317_RS26550 or WP_000072047.1) and SEEE9317_RS34130 and SEEE9317_RS32830 and SEEE9317_RS31075 and SEEE9317_RS46090 and (SEEE9317_RS42090 or WP_000513597.1) and unknown genes and (WP_000059095.1 or SEEE9317_RS26535) and SEEE9317_RS34095 | -
Protein biosynthesis | -> Protein biosynthesis | cytosol | - | SEEE9317_RS40975 and SEEE9317_RS44900 and (SEEE9317_RS0123860 or SEEE9317_RS34895) and SEEE9317_RS44910 and SEEE9317_RS44950 and SEEE9317_RS44920 and SEEE9317_RS44945 and SEEE9317_RS30380 and SEEE9317_RS40635 and SEEE9317_RS42225 and (SEEE9317_RS34890 or SEEE9317_RS44985) and SEEE9317_RS25245 and SEEE9317_RS44925 and SEEE9317_RS32025 and SEEE9317_RS44895 and SEEE9317_RS30385 and unknown gene and SEEE9317_RS44995 and SEEE9317_RS31505 and SEEE9317_RS44915 and SEEE9317_RS42780 and SEEE9317_RS45000 and SEEE9317_RS40320 and SEEE9317_RS45010 and SEEE9317_RS44935 and SEEE9317_RS40530 and SEEE9317_RS44905 and SEEE9317_RS0123460 and SEEE9317_RS44875 and SEEE9317_RS25580 and SEEE9317_RS33755 and SEEE9317_RS44940 and SEEE9317_RS28760 and SEEE9317_RS34405 and SEEE9317_RS29420 and SEEE9317_RS43910 and (SEEE9317_RS45045 or WP_001285173.1) and SEEE9317_RS44490 and unknown gene and SEEE9317_RS42775 and SEEE9317_RS44970 and SEEE9317_RS31310 and SEEE9317_RS38350 and SEEE9317_RS35060 and SEEE9317_RS30395 and SEEE9317_RS25250 and SEEE9317_RS28775 and SEEE9317_RS25260 and unknown gene and SEEE9317_RS42785 and SEEE9317_RS45675 and SEEE9317_RS30375 and SEEE9317_RS25585 and unknown gene and SEEE9317_RS44975 and SEEE9317_RS44930 and SEEE9317_RS44960 and (SEEE9317_RS27710 or SEEE9317_RS44700) and SEEE9317_RS44495 and SEEE9317_RS40325 and SEEE9317_RS34400 and SEEE9317_RS44955 and SEEE9317_RS38840 and SEEE9317_RS32525 and SEEE9317_RS44990 and SEEE9317_RS29850 and SEEE9317_RS36485 and SEEE9317_RS44885 and SEEE9317_RS30390 and SEEE9317_RS29205 and SEEE9317_RS41125 and SEEE9317_RS45775 and SEEE9317_RS44880 and unknown gene and SEEE9317_RS43925 and SEEE9317_RS40525 and SEEE9317_RS44965 | -
RNA transcription | -> RNA transcription | cytosol | - | SEEE9317_RS41000 and unknown gene and SEEE9317_RS42770 and unknown gene and SEEE9317_RS35975 and SEEE9317_RS43915 and SEEE9317_RS46790 and unknown gene and (SEEE9317_RS40965 or WP_001120159.1) and SEEE9317_RS45005 and (SEEE9317_RS26530 or WP_000239725.1) and SEEE9317_RS35265 and (WP_001031038.1 or SEEE9317_RS40615) | -
Boundary reactions, cytosol, leaves the system: 4-Hydroxy-benzyl alcohol; 5-deoxyribose; 5-Methylthio-D-ribose; S-Adenosyl-4-methylthio-2-oxobutanoate; Hydroquinone; Sodium; Biotin; 5-Deoxyadenosine; [ThiS protein].
Boundary reactions, cytosol, both ways: 4,5-dihydroxy-2,3-pentanedione; Produced biomass; Peptidoglycan polymer (n-1 subunits); 5,6-Dimethylbenzimidazole; Sulfur; Thiocarboxy-[ThiS protein].
Boundary reactions, extracellular space, both ways: (S)-propane-1,2-diol; 1,5-Diaminopentane; 2-Dehydro-3-deoxy-D-gluconate; 2-Demethylmenaquinone 8; (3,4-dihydroxyphenyl)acetate; L-dopa; 3-Hydroxyphenylacetate; 4-Aminobutanoate; (4-hydroxyphenyl)acetaldehyde; 5-Aminosalicylic Acid (Mesalamine); 5-Fluorouracil; 7-Aminoclonazepam; chenodeoxycholate; Acetate; N-Acetyl-5-Aminosalicylic Acid; Acetaldehyde; N-acetyl-D-glucosamine; N-Acetylisoniazid; N-acetylneuraminate; Adenine; Adenosylcobalamin; 2-Oxoglutarate; D-alanine; L-alanine; L-alanyl-L-aspartate; L-alanyl-L-glutamine; L-alanyl-L-glutamate; L-alanylglycine; L-alanyl-L-histidine; L-alanyl-L-leucine; L-alanyl-L-threonine; Allantoin; 7-Amino Nitrozepam; D-Arabinose; L-arabinose; Arabinotriose; Arbutin; L-arginine; L-aspartate; (R)-3-hydroxybutyrate; benzoate; Benzamide; calcium(2+); Cob(I)alamin; Cob(II)alamin; Cadmium; L-cysteinylglycine; Chloramphenicol; Cholate; Citrate; Chloride; Carbon dioxide; Co2+; L-Carnitine; cytosine; crotonobetaine; Cu2+; L-cysteine; Clonazepam; deoxycholic acid; Gemcitabine; 2,2-Difluorodeoxyuridine; glycochenodeoxycholate; Dimethyl sulfide; Dimethyl sulfoxide; Dopamine; 2-deoxy-D-ribose; Ethanolamine; Ethanol; 5-Fluorocytosine; Fe2+; Fe3+; Ferrichrome; Formate; D-Fructose; L-Fucose 1-phosphate; L-fucose; Fumarate; D-Glucose 6-phosphate; D-Galactose; D-Galactarate; D-Galactonate; galactitol; D-Galacturonate; D-Glucosamine; gamma-butyrobetaine; glycolaldehyde; glycocholate; D-glucose; D-gluconate; D-glucarate(2-); D-glucuronate; L-glutamine; L-glutamate; Glycine; Glycyl-L-asparagine; Glycyl-L-aspartate; glycine betaine; Glycerol; Glycerol 3-phosphate; Gly-Cys; Glycyl-L-glutamine; Glycyl-L-glutamate; Glycylleucine; Glycyl-L-methionine; Glycylphenylalanine; Glycylproline; Glycyl-L-tyrosine; proton; Water; Hydrogen sulfide; Hexadecanoate (n-C16:0); Hg2+; L-histidine; Hypoxanthine; L-Idonate; L-isoleucine; Isoniazid; potassium; D-lactate; L-lactate; L-leucine; L-lysine; L-malate; Maltose; Maltohexaose; maltotriose; D-Mannose; D-Mannose 6-phosphate; mannotriose (beta-1,4); Melibiose; methanol; D-Methionine; L-methionine; L-methionyl-L-alanine; L-methionine-R-sulfoxide; L-Methionine Sulfoxide; magnesium; Mn2+; D-Mannitol; Menaquinone 8; Sodium; Nitrosochloramphenicol; Ammonium; nickel; NMN; Nitrite; Nitrate; Nitrazepam, Benzalin, Neozepam; O2.
Boundary reactions, extracellular space, both ways: Oxaloacetate; octadecanoate (n-C18:0); Ornithine; oxalate(2-); Lead; p-Cresol; L-phenylalanine; Protoheme; hydrogenphosphate; Pimelate; (R)-Pantothenate; Propionate; Diphosphate; Phenylpropanoate; L-proline; Putrescine; Pyruvate; D-ribose; L-Rhamnose; Salicin; D-glucitol; selenate; selenite; D-serine; L-serine; Siroheme; sulfate; Spermidine; Succinate; Sucrose; Taurine; taurocholate; taurochenodeoxycholate; Taurodeoxycholic acid; Thiamin; L-threonine; trimethylamine; Trimethylamine N-oxide; Trehalose; L-tryptophan; thiosulfate(2-); tetradecanoate (n-C14:0); L-tyrosine; uracil; L-valine; Xanthine; xanthosine; aldehydo-D-xylose; Zinc.

Genes: SEEE9317_RS38790, WP_001719037.1, SEEE9317_RS35745, SEEE9317_RS32515, SEEE9317_RS34825, SEEE9317_RS39400, SEEE9317_RS26540, SEEE9317_RS45750, WP_000918865.1, SEEE9317_RS40970, SEEE9317_RS26550, WP_000072047.1, SEEE9317_RS34130, SEEE9317_RS32830, SEEE9317_RS31075, SEEE9317_RS46090, SEEE9317_RS42090, WP_000513597.1, WP_000059095.1, SEEE9317_RS26535, SEEE9317_RS34095, SEEE9317_RS40975, SEEE9317_RS44900, SEEE9317_RS0123860, SEEE9317_RS34895, SEEE9317_RS44910, SEEE9317_RS44950, SEEE9317_RS44920, SEEE9317_RS44945, SEEE9317_RS30380, SEEE9317_RS40635, SEEE9317_RS42225, SEEE9317_RS34890, SEEE9317_RS44985, SEEE9317_RS25245, SEEE9317_RS44925, SEEE9317_RS32025, SEEE9317_RS44895, SEEE9317_RS30385, SEEE9317_RS44995, SEEE9317_RS31505, SEEE9317_RS44915, SEEE9317_RS42780, SEEE9317_RS45000, SEEE9317_RS40320, SEEE9317_RS45010, SEEE9317_RS44935, SEEE9317_RS40530, SEEE9317_RS44905, SEEE9317_RS0123460, SEEE9317_RS44875, SEEE9317_RS25580, SEEE9317_RS33755, SEEE9317_RS44940, SEEE9317_RS28760, SEEE9317_RS34405, SEEE9317_RS29420, SEEE9317_RS43910, SEEE9317_RS45045, WP_001285173.1, SEEE9317_RS44490, SEEE9317_RS42775, SEEE9317_RS44970, SEEE9317_RS31310, SEEE9317_RS38350, SEEE9317_RS35060, SEEE9317_RS30395, SEEE9317_RS25250, SEEE9317_RS28775, SEEE9317_RS25260, SEEE9317_RS42785, SEEE9317_RS45675, SEEE9317_RS30375, SEEE9317_RS25585, SEEE9317_RS44975, SEEE9317_RS44930, SEEE9317_RS44960, SEEE9317_RS27710, SEEE9317_RS44700, SEEE9317_RS44495, SEEE9317_RS40325, SEEE9317_RS34400, SEEE9317_RS44955, SEEE9317_RS38840, SEEE9317_RS32525, SEEE9317_RS44990, SEEE9317_RS29850, SEEE9317_RS36485, SEEE9317_RS44885, SEEE9317_RS30390, SEEE9317_RS29205, SEEE9317_RS41125, SEEE9317_RS45775, SEEE9317_RS44880, SEEE9317_RS43925, SEEE9317_RS40525, SEEE9317_RS44965, SEEE9317_RS41000, SEEE9317_RS42770, SEEE9317_RS35975, SEEE9317_RS43915, SEEE9317_RS46790, SEEE9317_RS40965, WP_001120159.1, SEEE9317_RS45005, SEEE9317_RS26530, WP_000239725.1, SEEE9317_RS35265, WP_001031038.1, SEEE9317_RS40615

Subsystem: Exchange/demand reaction